One subsystem of AGORA2 Salmonella enterica subsp houtenae serovar 16 z4 z32 str RKS3027, a genome-scale metabolic model of Salmonella enterica subsp houtenae serovar 16 z4 z32 str RKS3027, version 2.01: 17 reactions and 14 genes.

reaction | equation | compartment | EC | gene rule | PMID
ATP phosphoribosyltransferase | ATP + 5-Phospho-alpha-D-ribose 1-diphosphate => Diphosphate + 1-(5-Phosphoribosyl)-ATP | cytosol | 2.4.2.17 | 1240348.7.1999_1.peg | -
phosphoribosyl-ATP pyrophosphatase | H2O + 1-(5-Phosphoribosyl)-ATP => H+ + Diphosphate + 1-(5-Phosphoribosyl)-AMP | cytosol | 3.6.1.31 | 1240348.7.1992_5_4.peg | -
phosphoribosyl-AMP cyclohydrolase | H2O + 1-(5-Phosphoribosyl)-AMP => 1-(5-Phosphoribosyl)-5-[(5-phosphoribosylamino)methylideneamino]imidazole-4-carboxamide | cytosol | 3.5.4.19 | 1240348.7.1992_5_4.peg | -
1-(5-phosphoribosyl)-5-[(5-phosphoribosylamino)methylideneamino)imidazole-4-carboxamide isomerase | 1-(5-Phosphoribosyl)-5-[(5-phosphoribosylamino)methylideneamino]imidazole-4-carboxamide <=> 5-[(5-phospho-1-deoxyribulos-1-ylamino)methylideneamino]-1-(5-phosphoribosyl)imidazole-4-carboxamide | cytosol | 5.3.1.16 | 1240348.7.1994_6.peg | -
Imidazole-glycerol-3-phosphate synthase | L-glutamine + 5-[(5-phospho-1-deoxyribulos-1-ylamino)methylideneamino]-1-(5-phosphoribosyl)imidazole-4-carboxamide => 5-Amino-1-(5-Phospho-D-ribosyl)imidazole-4-carboxamide + D-erythro-1-(Imidazol-4-yl)glycerol 3-phosphate + L-glutamate + H+ | cytosol | 2.4.2.- | 1240348.7.1995_7.peg | -
imidazoleglycerol-phosphate dehydratase | D-erythro-1-(Imidazol-4-yl)glycerol 3-phosphate => H2O + 3-(Imidazol-4-yl)-2-oxopropyl phosphate | cytosol | 4.2.1.19 | 1240348.7.1996_11_8.peg | -
Histidinol-phosphate aminotransferase (EC 2.6.1.9) | 2-Oxoglutarate + L-Histidinol phosphate <=> L-glutamate + 3-(Imidazol-4-yl)-2-oxopropyl phosphate | cytosol | 2.6.1.9 | 1240348.7.1997_9.peg | -
histidinol-phosphatase | H2O + L-Histidinol phosphate => L-Histidinol + phosphate | cytosol | 3.1.3.15 | 1240348.7.1996_11_8.peg | -
histidinol dehydrogenase | H2O + L-Histidinol + 2 NAD+ => 3 H+ + L-histidine + 2 NADH | cytosol | 1.1.1.23 | 1240348.7.1998_15.peg | -
Histidase | L-histidine => Ammonium + Urocanate | cytosol | 4.3.1.3 | D088_RS1000000975415 | -
Urocanase | H2O + Urocanate => 4-Imidazolone-5-propanoate | cytosol | 4.2.1.49 | D088_RS1000000975410 | -
Imidazolonepropionase | 4-Imidazolone-5-propanoate + H2O => N-Formimidoyl-L-glutamate + H+ | cytosol | 3.5.2.7 | D088_RS1000000975395 | -
formimidoylglutamase | N-Formimidoyl-L-glutamate + H2O + H+ => Formamide + L-glutamate | cytosol | 3.5.3.8 | D088_RS1000000975400 | -
L-histidinol:NAD+ oxidoreductase | L-Histidinol + NAD+ <=> H+ + L-Histidinal + NADH | cytosol | - | D088_RS1000000981065 | -
L-histidinal:NAD+ oxidoreductase | H2O + L-Histidinal + NAD+ => 2 H+ + L-histidine + NADH | cytosol | - | D088_RS1000000981065 | -
Imidazole Acetaldeyde Dehydrogenase | H2O + imidazole-4-acetaldehyde + NAD+ => 2 H+ + imidazol-4-ylacetate + NADH | cytosol | 1.2.1.3 | D088_RS1000000985500 | -
iad[c] amidohydrolase | H2O + Indole-3-acetamide => indole-3-acetate + Ammonium | cytosol | 3.5.1.4 | D088_RS1000000973515 | -

Genes: 1240348.7.1999_1.peg, D088_RS1000000975400, D088_RS1000000975415, 1240348.7.1998_15.peg, D088_RS1000000981065, 1240348.7.1996_11_8.peg, 1240348.7.1997_9.peg, 1240348.7.1995_7.peg, D088_RS1000000985500, D088_RS1000000973515, D088_RS1000000975395, 1240348.7.1992_5_4.peg, 1240348.7.1994_6.peg, D088_RS1000000975410

Subsystem: Histidine metabolism